De Novo Triacylglycerol Biosynthesis TG(i-17:0/18:2(9Z,12Z)/20:4(8Z,11Z,14Z,17Z)) (SMP0086002, PW087021)

Organism: Caenorhabditis elegans
Category: Metabolic

Steps
1. NADH + Dihydroxyacetone phosphate + Hydrogen Ion => NAD + Glycerol 3-phosphate; catalysed by Glycerol-3-phosphate dehydrogenase [NAD(+)], cytoplasmic (gpdh-2)
2. Isoheptadecanoyl-CoA + Glycerol 3-phosphate => Coenzyme A + LPA(i-17:0/0:0); catalysed by Probable glycerol-3-phosphate acyltransferase, mitochondrial (acl-6)
3. Transport: LPA(i-17:0/0:0) [Mitochondrial Outer Membrane] => LPA(i-17:0/0:0) [Endoplasmic Reticulum Membrane]
4. Linoleoyl-CoA + LPA(i-17:0/0:0) => Coenzyme A + PA(i-17:0/18:2(9Z,12Z)); catalysed by Putative 1-acyl-sn-glycerol-3-phosphate acyltransferase acl-1 (acl-1)
5. Water + PA(i-17:0/18:2(9Z,12Z)) => DG(i-17:0/18:2(9Z,12Z)/0:0) + Phosphate; catalysed by LiPIN (Mammalian lipodystrophy associated) homolog (lpin-1)
6. DG(i-17:0/18:2(9Z,12Z)/0:0) + Eicosatetraenoyl-CoA => Coenzyme A + TG(i-17:0/18:2(9Z,12Z)/20:4(8Z,11Z,14Z,17Z)); catalysed by O-acyltransferase (mboa-2)

Linked pathways
Glycolysis via Dihydroxyacetone phosphate

Proteins
Probable glycerol-3-phosphate dehydrogenase 2 (gpdh-2, P34517); O-acyltransferase (mboa-2, Q9NCE1); LiPIN (Mammalian lipodystrophy associated) homolog (lpin-1, Q9XXT5); Putative 1-acyl-sn-glycerol-3-phosphate acyltransferase acl-1 (acl-1, Q93841); Probable glycerol-3-phosphate acyltransferase, mitochondrial (acl-6, Q22949)

Metabolites
Coenzyme A; DG(i-17:0/18:2(9Z,12Z)/0:0); Dihydroxyacetone phosphate; Eicosatetraenoyl-CoA; Glycerol 3-phosphate; Hydrogen Ion; Isoheptadecanoyl-CoA; LPA(i-17:0/0:0); Linoleoyl-CoA; NAD; NADH; PA(i-17:0/18:2(9Z,12Z)); Phosphate; TG(i-17:0/18:2(9Z,12Z)/20:4(8Z,11Z,14Z,17Z)); Water

Summary
A triglyceride (TG, triacylglycerol, TAG, or triacylglyceride) is an ester derived from glycerol and three fatty acids. Triglycerides are the main constituents of body fat in humans and other animals, as well as vegetable fat (Wikipedia). De novo biosynthesis of triglycerides is also known as the phosphatidic acid pathway. All membrane-localized enzymes are coloured dark green in the image. First, dihydroxyacetone phosphate (or glycerone phosphate) from glycolysis is used by the cytoplasmic enzyme glycerol-3-phosphate dehydrogenase [NAD(+)] to synthesize sn-glycerol 3-phosphate. Second, the mitochondrial outer membrane enzyme glycerol-3-phosphate acyltransferase esterifies an acyl-group to the sn-1 position of sn-glycerol 3-phosphate to form 1-acyl-sn-glycerol 3-phosphate (lysophosphatidic acid or LPA). The next three steps are localized to the endoplasmic reticulum membrane. The enzyme 1-acyl-sn-glycerol-3-phosphate acyltransferase converts LPA into phosphatidic acid (1,2-diacyl-sn-glycerol 3-phosphate) by esterifying an acyl-group to the sn-2 position of the glycerol backbone. Next, phosphatidate phosphatase catalyzes the conversion of phosphatidic acid into diacylglycerol. Last, the enzyme diacylglycerol O-acyltransferase synthesizes triacylglycerol from diacylglycerol and a fatty acyl-CoA.